Ubiquinone and other terpenoid-quinone biosynthesis in Lactobacillus kefiranofaciens
Subsystem of Lactobacillus kefiranofaciens strain 249_LKEF (Tjmoutinho/Lactobacillus), a genome-scale metabolic model of Lactobacillus kefiranofaciens. It holds 7 reactions and 1 gene.
The model file names no subsystems; reactions are grouped by the subsystem or pathway that their identifiers have in BiGG, VMH, KEGG or MetaCyc, so a group may be only a fragment of its pathway.

reaction | equation | compartment | EC | gene rule | PMID
rxn00527_c: L-Tyrosine:2-oxoglutarate aminotransferase | 2-Oxoglutarate + L-Tyrosine <=> L-Glutamate + p-hydroxyphenylpyruvate | cytosol | 2.6.1.1, 2.6.1.5, 2.6.1.57 | 267818_._3_._peg_._571 | -
rxn03395_c: S-adenosyl-L-methionine:3-(all-trans-octaprenyl)benzene-1,2-diol 2-O-methyltransferase | S-Adenosyl-L-methionine + 2-Octaprenyl-6-hydroxyphenol => S-Adenosyl-homocysteine + H+ + 2-Octaprenyl-6-methoxyphenol | cytosol | 2.1.1.222 | - | -
rxn03893_c: all-trans-octaprenyl-diphosphate:4-hydroxybenzoate 3-octaprenyltransferase | 4-Hydroxybenzoate + Farnesylfarnesylgeraniol => PPi + H+ + 3-Octaprenyl-4-hydroxybenzoate | cytosol | 2.5.1.-, 2.5.1.39 | - | -
rxn03393_c: 3-octaprenyl-4-hydroxybenzoate carboxy-lyase | H+ + 3-Octaprenyl-4-hydroxybenzoate => CO2 + 2-Octaprenylphenol | cytosol | 4.1.1.- | - | -
rxn03397_c | S-Adenosyl-L-methionine + 2-Octaprenyl-6-methoxy-1,4-benzoquinone => S-Adenosyl-homocysteine + H+ + 2-Octaprenyl-3-methyl-6-methoxy-1,4-benzoquinone | cytosol | 2.1.1.201 | - | -
rxn04139_c: 2-Octaprenyl-3-methyl-6-methoxy-1,4-benzoquinone ,NADPH2:oxygen oxidoreductase | NADPH + O2 + H+ + 2-Octaprenyl-3-methyl-6-methoxy-1,4-benzoquinone => H2O + NADP + 2-Octaprenyl-3-methyl-5-hydroxy-6-methoxy-1,4-benzoquinone | cytosol | 1.14.13.- | - | -
rxn11946_c: 3-demethylubiquinone-9 3-o-methyltransferase | S-Adenosyl-L-methionine + 2-Octaprenyl-3-methyl-5-hydroxy-6-methoxy-1,4-benzoquinone => S-Adenosyl-homocysteine + H+ + Ubiquinone-8 | cytosol | 2.1.1.64 | - | -